One subsystem of draft (petemeng/metagenomics-best-practices), a genome-scale metabolic model of an organism or community that the file does not name: 5 reactions and 2 genes.
The model file names no subsystems; reactions are grouped by the subsystem or pathway that their identifiers have in BiGG, VMH, KEGG or MetaCyc, so a group may be only a fragment of its pathway.

reaction | equation | compartment | EC | gene rule | PMID
Acyl-CoA dehydrogenase (butanoyl-CoA) | Crotonoyl-CoA + H+ + NADH -> Butanoyl-CoA + NAD+ | cytosol | 1.3.1.44, 1.3.1.9, 1.3.99.2 | SGB_016__k141_13267_25 | -
Acyl-CoA dehydrogenase (hexanoyl-CoA) | H+ + Trans-Hex-2-enoyl-CoA + NADH <-> Hexanoyl-CoA (n-C6:0CoA) + NAD+ | cytosol | 1.3.1.44 | SGB_016__k141_13267_25 | -
Acyl-CoA dehydrogenase (octanoyl-CoA) | NAD+ + Octanoyl-CoA (n-C8:0CoA) <-> H+ + NADH + Trans-Oct-2-enoyl-CoA | cytosol | 1.3.99.3 | SGB_016__k141_13267_25 | -
Fatty acid  CoA ligase  tetradecanoate | ATP + CoA + Tetradecanoate (n-C14:0) -> AMP + Diphosphate + Tetradecanoyl-CoA (n-C14:0CoA) | cytosol | - | SGB_016__k141_28921_79 | -
Acyl-CoA dehydrogenase (tetradecanoyl-CoA) | NAD+ + Tetradecanoyl-CoA (n-C14:0CoA) <-> H+ + NADH + Trans-Tetradec-2-enoyl-CoA | cytosol | 1.3.99.3 | SGB_016__k141_13267_25 | -

Genes: SGB_016__k141_13267_25, SGB_016__k141_28921_79

Subsystem: Fatty Acid Degradation